Mannan Metabolism in an organism or community that the file does not name
Subsystem of carve_Btheta (inestm28/BioinformaticsDissertation2022), a genome-scale metabolic model of an organism or community that the file does not name. It holds 3 reactions and 1 gene.
The model file names no subsystems; reactions are grouped by the subsystem or pathway that their identifiers have in BiGG, VMH, KEGG or MetaCyc, so a group may be only a fragment of its pathway.

reaction | equation | compartment | EC | gene rule | PMID
MANA3: Mannase | H2O + Mannotetraose -> D-Mannose + Mannotriose (beta-1,4) | cytosol | - | WP_011107276.1 | -
MANA2: Mannase | H2O + Mannotriose (beta-1,4) -> D-Mannose + Mannobiose (beta-1,4) | cytosol | - | WP_011107276.1 | -
MANA1: Mannase | H2O + Mannobiose (beta-1,4) -> 2 D-Mannose | cytosol | - | WP_011107276.1 | -